One subsystem of metacyc_16_0_correct_with_REVERSE (sthiele/pyasp), a genome-scale metabolic model of an organism or community that the file does not name: 3 reactions.
The model file names no subsystems; reactions are grouped by the subsystem or pathway that their identifiers have in BiGG, VMH, KEGG or MetaCyc, so a group may be only a fragment of its pathway.

1. RCC reductase
   red chlorophyll catabolite: C35H38N4O7 + NADPH: C21H26N7O17P3 -> H+: H + primary fluorescent chlorophyll catabolite: C35H38N4O7 + NADP+: C21H25N7O17P3  (CCO-CYTOSOL)

2. RXN-7739
   5 H+: H + chlorophyllide a: C35H33N4O5Mg -> pheophorbide a: C35H38N4O5 + Mg2+: Mg  (CCO-CYTOSOL)

3. chlorophyll chlorophyllidohydrolase
   chlorophyll a: C55H72N4O5Mg + H2O: H2O -> H+: H + chlorophyllide a: C35H33N4O5Mg + phytol: C20H40O  (CCO-CYTOSOL)

Subsystem: chlorophyll a degradation I